# Biosynthesis of amino acids - Leptotrichia sp. oral taxon 212
KEGG pathway leo01230
Organism: Leptotrichia sp. oral taxon 212 (Prokaryotes > Bacteria > Fusobacteriota > Leptotrichia)
The steps and any description are KEGG's general ones. This genome's genes are matched to them by orthology.
Only part of this genome's gene assignments is listed here.
Class: Pathway map

[Tryptophan biosynthesis, chorismate => tryptophan (module M00023, complete in this genome)]
(1) Chorismate => Anthranilate. Chorismate + Ammonia <=> Anthranilate + Pyruvate + H2O (R00985, EC 4.1.3.27). Catalysed by anthranilate synthase component I: AMK43_01680; anthranilate synthase/phosphoribosyltransferase: AMK43_01675. Alternatively: Chorismate + L-Glutamine <=> Anthranilate + Pyruvate + L-Glutamate (R00986, EC 4.1.3.27). Catalysed by anthranilate synthase component I: AMK43_01680; anthranilate synthase/phosphoribosyltransferase: AMK43_01675.
(2) Anthranilate => N-(5-Phospho-D-ribosyl)anthranilate. N-(5-Phospho-D-ribosyl)anthranilate + Diphosphate <=> Anthranilate + 5-Phospho-alpha-D-ribose 1-diphosphate (R01073, EC 2.4.2.18). Catalysed by anthranilate synthase/phosphoribosyltransferase: AMK43_01675.
(3) N-(5-Phospho-D-ribosyl)anthranilate <=> 1-(2-Carboxyphenylamino)-1-deoxy-D-ribulose 5-phosphate (R03509, EC 5.3.1.24). Catalysed by phosphoribosylanthranilate isomerase: AMK43_01665.
(4) 1-(2-Carboxyphenylamino)-1-deoxy-D-ribulose 5-phosphate => Indoleglycerol phosphate. 1-(2-Carboxyphenylamino)-1-deoxy-D-ribulose 5-phosphate <=> Indoleglycerol phosphate + CO2 + H2O (R03508, EC 4.1.1.48). Catalysed by indole-3-glycerol phosphate synthase: AMK43_01670.
(5) Indoleglycerol phosphate => L-Tryptophan. L-Serine + Indoleglycerol phosphate <=> L-Tryptophan + D-Glyceraldehyde 3-phosphate + H2O (R02722, EC 4.2.1.20). Catalysed by tryptophan synthase alpha chain: AMK43_01655; tryptophan synthase beta chain: AMK43_01660.

[Glycolysis, core module involving three-carbon compounds (module M00002, complete in this genome)]
(1) Glycerone phosphate <=> D-Glyceraldehyde 3-phosphate. D-Glyceraldehyde 3-phosphate <=> Glycerone phosphate (R01015, EC 5.3.1.1). Catalysed by triosephosphate isomerase (TIM): tpiA (AMK43_02360).
(2) D-Glyceraldehyde 3-phosphate <=> 3-Phospho-D-glyceroyl phosphate. D-Glyceraldehyde 3-phosphate + Orthophosphate + NAD+ <=> 3-Phospho-D-glyceroyl phosphate + NADH + H+ (R01061, EC 1.2.1.12). Catalysed by glyceraldehyde 3-phosphate dehydrogenase (phosphorylating): AMK43_00235.
(3) 3-Phospho-D-glyceroyl phosphate <=> 3-Phospho-D-glycerate. ATP + 3-Phospho-D-glycerate <=> ADP + 3-Phospho-D-glyceroyl phosphate (R01512, EC 2.7.2.3). Catalysed by phosphoglycerate kinase: AMK43_10655.
(4) 3-Phospho-D-glycerate <=> 2-Phospho-D-glycerate. 2-Phospho-D-glycerate <=> 3-Phospho-D-glycerate (R01518, EC 5.4.2.11, 5.4.2.12). Catalysed by 2,3-bisphosphoglycerate-dependent phosphoglycerate mutase: gpmA (AMK43_00755); 2,3-bisphosphoglycerate-independent phosphoglycerate mutase: AMK43_08860.
(5) 2-Phospho-D-glycerate <=> Phosphoenolpyruvate. 2-Phospho-D-glycerate <=> Phosphoenolpyruvate + H2O (R00658, EC 4.2.1.11). Catalysed by enolase 1/2/3: eno (AMK43_01510).
(6) Phosphoenolpyruvate => Pyruvate. ATP + Pyruvate <=> ADP + Phosphoenolpyruvate (R00200, EC 2.7.1.40). Catalysed by pyruvate kinase: AMK43_06685.

[Threonine biosynthesis, aspartate => homoserine => threonine (module M00018, complete in this genome)]
(1) L-Aspartate => 4-Phospho-L-aspartate. ATP + L-Aspartate <=> ADP + 4-Phospho-L-aspartate (R00480, EC 2.7.2.4). Catalysed by aspartate kinase: AMK43_06610, AMK43_07690.
(2) 4-Phospho-L-aspartate => L-Aspartate 4-semialdehyde. L-Aspartate 4-semialdehyde + Orthophosphate + NADP+ <=> 4-Phospho-L-aspartate + NADPH + H+ (R02291, EC 1.2.1.11). Catalysed by aspartate-semialdehyde dehydrogenase: AMK43_07675.
(3) L-Aspartate 4-semialdehyde => L-Homoserine. L-Homoserine + NAD+ <=> L-Aspartate 4-semialdehyde + NADH + H+ (R01773, EC 1.1.1.3). Catalysed by homoserine dehydrogenase: AMK43_06615. Alternatively: L-Homoserine + NADP+ <=> L-Aspartate 4-semialdehyde + NADPH + H+ (R01775, EC 1.1.1.3). Catalysed by homoserine dehydrogenase: AMK43_06615.
(4) L-Homoserine => O-Phospho-L-homoserine. ATP + L-Homoserine <=> ADP + O-Phospho-L-homoserine (R01771, EC 2.7.1.39). Catalysed by homoserine kinase: AMK43_04985.
(5) O-Phospho-L-homoserine => L-Threonine. O-Phospho-L-homoserine + H2O <=> L-Threonine + Orthophosphate (R01466, EC 4.2.3.1). Catalysed by threonine synthase: AMK43_06095.

[Citrate cycle, first carbon oxidation, oxaloacetate => 2-oxoglutarate (module M00010, complete in this genome)]
(1) Oxaloacetate + Acetyl-CoA => Citrate. Citrate + CoA <=> Acetyl-CoA + H2O + Oxaloacetate (R00351, EC 2.3.3.1). Catalysed by citrate synthase: AMK43_07715.
(2) Citrate => Isocitrate. Citrate <=> cis-Aconitate + H2O (R01325, EC 4.2.1.3). Catalysed by aconitate hydratase: AMK43_07725. Then: Isocitrate <=> cis-Aconitate + H2O (R01900, EC 4.2.1.3). Catalysed by aconitate hydratase: AMK43_07725. Alternatively: Citrate <=> Isocitrate (R01324, EC 4.2.1.3). Catalysed by aconitate hydratase: AMK43_07725.
(3) Isocitrate => 2-Oxoglutarate. Isocitrate + NAD+ <=> 2-Oxoglutarate + CO2 + NADH + H+ (R00709, EC 1.1.1.41). Catalysed by isocitrate dehydrogenase (NAD+): AMK43_07720.

[Lysine biosynthesis, DAP aminotransferase pathway, aspartate => lysine (module M00527, partly present)]
(1) L-Aspartate => 4-Phospho-L-aspartate. Reaction R00480 (AMK43_06610, AMK43_07690), as in step 1 of module M00018.
(2) 4-Phospho-L-aspartate => L-Aspartate 4-semialdehyde. Reaction R02291 (AMK43_07675), as in step 2 of module M00018.
(3) L-Aspartate 4-semialdehyde => (2S,4S)-4-Hydroxy-2,3,4,5-tetrahydrodipicolinate. L-Aspartate 4-semialdehyde + Pyruvate <=> (2S,4S)-4-Hydroxy-2,3,4,5-tetrahydrodipicolinate + H2O (R10147, EC 4.3.3.7). Catalysed by 4-hydroxy-tetrahydrodipicolinate synthase: AMK43_07680.
(4) (2S,4S)-4-Hydroxy-2,3,4,5-tetrahydrodipicolinate => 2,3,4,5-Tetrahydrodipicolinate. 2,3,4,5-Tetrahydrodipicolinate + NAD+ + H2O <=> (2S,4S)-4-Hydroxy-2,3,4,5-tetrahydrodipicolinate + NADH + H+ (R04198, EC 1.17.1.8). Catalysed by 4-hydroxy-tetrahydrodipicolinate reductase: AMK43_04355. Alternatively: 2,3,4,5-Tetrahydrodipicolinate + NADP+ + H2O <=> (2S,4S)-4-Hydroxy-2,3,4,5-tetrahydrodipicolinate + NADPH + H+ (R04199, EC 1.17.1.8). Catalysed by 4-hydroxy-tetrahydrodipicolinate reductase: AMK43_04355.
(5) 2,3,4,5-Tetrahydrodipicolinate => LL-2,6-Diaminoheptanedioate. Reaction R07613.
(6) LL-2,6-Diaminoheptanedioate <=> meso-2,6-Diaminoheptanedioate (R02735, EC 5.1.1.7). Catalysed by diaminopimelate epimerase: AMK43_07685.
(7) meso-2,6-Diaminoheptanedioate => L-Lysine. meso-2,6-Diaminoheptanedioate <=> L-Lysine + CO2 (R00451, EC 4.1.1.20). Catalysed by diaminopimelate decarboxylase: AMK43_07695.

[Shikimate pathway, phosphoenolpyruvate + erythrose-4P => chorismate (module M00022, partly present)]
(1) Phosphoenolpyruvate + D-Erythrose 4-phosphate => 2-Dehydro-3-deoxy-D-arabino-heptonate 7-phosphate. Phosphoenolpyruvate + D-Erythrose 4-phosphate + H2O <=> 2-Dehydro-3-deoxy-D-arabino-heptonate 7-phosphate + Orthophosphate (R01826, EC 2.5.1.54). Catalysed by 3-deoxy-7-phosphoheptulonate synthase: AMK43_08430.
(2) 2-Dehydro-3-deoxy-D-arabino-heptonate 7-phosphate => 3-Dehydroquinate. 2-Dehydro-3-deoxy-D-arabino-heptonate 7-phosphate <=> 3-Dehydroquinate + Orthophosphate (R03083, EC 4.2.3.4). Catalysed by 3-dehydroquinate synthase: AMK43_08415.
(3) 3-Dehydroquinate => 3-Dehydroshikimate. 3-Dehydroquinate <=> 3-Dehydroshikimate + H2O (R03084, EC 4.2.1.10). Catalysed by 3-dehydroquinate dehydratase II: AMK43_07590.
(4) 3-Dehydroshikimate => Shikimate. Reaction R02413.
(5) Shikimate => Shikimate 3-phosphate. ATP + Shikimate <=> ADP + Shikimate 3-phosphate (R02412, EC 2.7.1.71). Catalysed by shikimate kinase: AMK43_07595.
(6) Shikimate 3-phosphate => 5-O-(1-Carboxyvinyl)-3-phosphoshikimate. Phosphoenolpyruvate + Shikimate 3-phosphate <=> Orthophosphate + 5-O-(1-Carboxyvinyl)-3-phosphoshikimate (R03460, EC 2.5.1.19). Catalysed by 3-phosphoshikimate 1-carboxyvinyltransferase: AMK43_08395.
(7) 5-O-(1-Carboxyvinyl)-3-phosphoshikimate => Chorismate. 5-O-(1-Carboxyvinyl)-3-phosphoshikimate <=> Chorismate + Orthophosphate (R01714, EC 4.2.3.5). Catalysed by chorismate synthase: AMK43_08390.

[Tyrosine biosynthesis, chorismate => HPP => tyrosine (module M00025, partly present)]
(1) Chorismate <=> Prephenate (R01715, EC 5.4.99.5). Catalysed by chorismate mutase / prephenate dehydratase: AMK43_07625.
(2) Prephenate => 3-(4-Hydroxyphenyl)pyruvate. Prephenate + NAD+ <=> 3-(4-Hydroxyphenyl)pyruvate + CO2 + NADH + H+ (R01728, EC 1.3.1.12). Catalysed by prephenate dehydrogenase: AMK43_08425.
(3) 3-(4-Hydroxyphenyl)pyruvate => L-Tyrosine. L-Tyrosine + 2-Oxoglutarate <=> 3-(4-Hydroxyphenyl)pyruvate + L-Glutamate (R00734, EC 2.6.1.1). Catalysed by aspartate aminotransferase: AMK43_05715.

[Formaldehyde assimilation, ribulose monophosphate pathway (module M00345, partly present)]
(1) D-Ribulose 5-phosphate + Formaldehyde <=> D-arabino-Hex-3-ulose 6-phosphate. Reaction R05338.
(2) D-arabino-Hex-3-ulose 6-phosphate <=> D-Fructose 6-phosphate. Reaction R05339.
(3) D-Fructose 6-phosphate <=> D-Fructose 1,6-bisphosphate. ATP + D-Fructose 6-phosphate <=> ADP + D-Fructose 1,6-bisphosphate (R00756, EC 2.7.1.11). Catalysed by 6-phosphofructokinase 1: AMK43_06690.
(4) D-Fructose 1,6-bisphosphate <=> D-Glyceraldehyde 3-phosphate. D-Fructose 1,6-bisphosphate <=> Glycerone phosphate + D-Glyceraldehyde 3-phosphate (R01068, EC 4.1.2.13). Catalysed by fructose-bisphosphate aldolase, class II: AMK43_06795.

[Further reactions]
3-Methyl-2-oxobutanoic acid <=> L-Valine. L-Valine + 2-Oxoglutarate <=> 3-Methyl-2-oxobutanoic acid + L-Glutamate (R01214, EC 2.6.1.42). Catalysed by branched-chain amino acid aminotransferase: AMK43_03455.
(S)-3-Methyl-2-oxopentanoic acid <=> L-Isoleucine. L-Isoleucine + 2-Oxoglutarate <=> (S)-3-Methyl-2-oxopentanoic acid + L-Glutamate (R02199, EC 2.6.1.42). Catalysed by branched-chain amino acid aminotransferase: AMK43_03455.
L-Homoserine => O-Succinyl-L-homoserine. Succinyl-CoA + L-Homoserine <=> CoA + O-Succinyl-L-homoserine (R01777, EC 2.3.1.46). Catalysed by homoserine O-succinyltransferase/O-acetyltransferase: AMK43_06945.
L-Threonine => 2-Oxobutanoate. L-Threonine <=> 2-Oxobutanoate + Ammonia (R00996, EC 4.3.1.19). Catalysed by threonine dehydratase: AMK43_08115.
S-Adenosyl-L-homocysteine => S-Ribosyl-L-homocysteine. S-Adenosyl-L-homocysteine + H2O <=> S-Ribosyl-L-homocysteine + Adenine (R00194, EC 3.2.2.9). Catalysed by adenosylhomocysteine nucleosidase: AMK43_03790.
L-Glutamyl 5-phosphate => L-Glutamate 5-semialdehyde. L-Glutamate 5-semialdehyde + Orthophosphate + NADP+ <=> L-Glutamyl 5-phosphate + NADPH + H+ (R03313, EC 1.2.1.41). Catalysed by glutamate-5-semialdehyde dehydrogenase: proA (AMK43_08705).
(R)-2-Methylmalate => 2-Methylmaleate. (R)-2-Methylmalate <=> 2-Methylmaleate + H2O (R03896, EC 4.2.1.35). Catalysed by 3-isopropylmalate/(R)-2-methylmalate dehydratase small subunit: leuD (AMK43_08010).
2-Methylmaleate => D-erythro-3-Methylmalate. 2-Methylmaleate + H2O <=> D-erythro-3-Methylmalate (R03898, EC 4.2.1.35). Catalysed by 3-isopropylmalate/(R)-2-methylmalate dehydratase small subunit: leuD.
3-Phospho-D-glycerate <=> 3-Phosphonooxypyruvate. 3-Phospho-D-glycerate + NAD+ <=> 3-Phosphonooxypyruvate + NADH + H+ (R01513, EC 1.1.1.95). Catalysed by D-3-phosphoglycerate dehydrogenase / 2-oxoglutarate reductase: AMK43_05840.
Prephenate => Phenylpyruvate. Prephenate <=> Phenylpyruvate + H2O + CO2 (R01373, EC 4.2.1.51). Catalysed by chorismate mutase / prephenate dehydratase: AMK43_07625.
Phenylpyruvate => L-Phenylalanine. L-Phenylalanine + 2-Oxoglutarate <=> Phenylpyruvate + L-Glutamate (R00694, EC 2.6.1.1). Catalysed by aspartate aminotransferase: AMK43_05715.
L-Arogenate => L-Phenylalanine. L-Arogenate <=> L-Phenylalanine + H2O + CO2 (R00691, EC 4.2.1.51). Catalysed by chorismate mutase / prephenate dehydratase: AMK43_07625.
D-Ribose 5-phosphate => 5-Phospho-alpha-D-ribose 1-diphosphate. ATP + D-Ribose 5-phosphate <=> AMP + 5-Phospho-alpha-D-ribose 1-diphosphate (R01049, EC 2.7.6.1). Catalysed by ribose-phosphate pyrophosphokinase: AMK43_10725.
L-Histidinol phosphate => L-Histidinol. L-Histidinol phosphate + H2O <=> L-Histidinol + Orthophosphate (R03013, EC 3.1.3.15). Catalysed by histidinol-phosphatase (PHP family): AMK43_04970, AMK43_05090.
3-Methyl-2-oxobutanoic acid => alpha-Isopropylmalate. alpha-Isopropylmalate + CoA <=> Acetyl-CoA + 3-Methyl-2-oxobutanoic acid + H2O (R01213, EC 2.3.3.13). Catalysed by 2-isopropylmalate synthase: AMK43_08090.
alpha-Isopropylmalate => (2R,3S)-3-Isopropylmalate. (2R,3S)-3-Isopropylmalate <=> alpha-Isopropylmalate (R10170, EC 4.2.1.33). Catalysed by 3-isopropylmalate/(R)-2-methylmalate dehydratase small subunit: leuD.
L-Aspartate <=> Oxaloacetate. L-Aspartate + 2-Oxoglutarate <=> Oxaloacetate + L-Glutamate (R00355, EC 2.6.1.1). Catalysed by aspartate aminotransferase: AMK43_05715.
L-Aspartate => L-Asparagine. ATP + L-Aspartate + Ammonia <=> AMP + Diphosphate + L-Asparagine (R00483, EC 6.3.1.1). Catalysed by aspartate--ammonia ligase: AMK43_07855.
L-Glutamate => L-Glutamine. ATP + L-Glutamate + Ammonia <=> ADP + Orthophosphate + L-Glutamine (R00253, EC 6.3.1.2). Catalysed by glutamine synthetase: AMK43_06835.
L-Glutamine => L-Glutamate. 2 L-Glutamate + NADP+ <=> L-Glutamine + 2-Oxoglutarate + NADPH + H+ (R00114, EC 1.4.1.13). Catalysed by glutamate synthase (NADPH) small chain: AMK43_04810.
L-Threonine <=> Glycine. L-Threonine <=> Glycine + Acetaldehyde (R00751, EC 4.1.2.48). Catalysed by threonine aldolase: AMK43_01260.
Glycine <=> L-Serine. 5,10-Methylenetetrahydrofolate + Glycine + H2O <=> Tetrahydrofolate + L-Serine (R00945, EC 2.1.2.1). Catalysed by glycine hydroxymethyltransferase: glyA (AMK43_07740).
L-Serine => Pyruvate. L-Serine <=> Pyruvate + Ammonia (R00220, EC 4.3.1.17, 4.3.1.19). Catalysed by L-serine dehydratase: AMK43_04955; threonine dehydratase: AMK43_08115.
L-Leucine <=> 4-Methyl-2-oxopentanoate. L-Leucine + 2-Oxoglutarate <=> 4-Methyl-2-oxopentanoate + L-Glutamate (R01090, EC 2.6.1.42). Catalysed by branched-chain amino acid aminotransferase: AMK43_03455.

[Modules complete in this genome]
Valine/isoleucine biosynthesis, pyruvate => valine / 2-oxobutanoate => isoleucine (M00019)
Tryptophan biosynthesis, chorismate => tryptophan (M00023)
Citrate cycle, first carbon oxidation, oxaloacetate => 2-oxoglutarate (M00010)
Glycolysis, core module involving three-carbon compounds (M00002)
PRPP biosynthesis, ribose-5P => PRPP (M00005)
Proline biosynthesis, glutamate => proline (M00015)
Threonine biosynthesis, aspartate => homoserine => threonine (M00018)
Isoleucine biosynthesis, threonine => 2-oxobutanoate => isoleucine (M00570)
Leucine biosynthesis, 2-oxoisovalerate => 2-oxoisocaproate (M00432)
